NausubeliERTm6 (maureencarey/paradigm): genome-scale metabolic model of an organism or community that the file does not name
File with_biomass_NausubeliERTm6.xml in the GitHub repository maureencarey/paradigm.

The model has 804 reactions, 804 metabolites and 163 genes. Metabolites by compartment: cytosol 648, extracellular space 145, periplasm 8, mitochondrion 1, chloroplast 1, extracellular 1.
The model file names no subsystems; reactions are grouped by the subsystem or pathway that their identifiers have in BiGG, VMH, KEGG or MetaCyc, so a group may be only a fragment of its pathway.

Subsystems (reactions, genes):
- Exchange and demand reactions: 147, 0
- Transport: 119, 15
- Glycerolipid metabolism: 81, 5
- Reactions with no subsystem: 56, 20
- Glycerophospholipid metabolism: 46, 9
- Nucleotide Salvage Pathway: 44, 21
- Transport, extracellular: 37, 5
- Cofactor and Prosthetic Group Biosynthesis: 31, 22
- tRNA charging: 20, 21
- Cell Envelope Biosynthesis: 15, 6
- Alternate Carbon Metabolism: 11, 11
- Glycolysis / Gluconeogenesis: 10, 11
- Fatty Acid Metabolism: 10, 2
- Phospholipid Biosynthesis: 10, 9
- Lipids: 10, 2
- Fatty acid activation: 8, 1
- Pentose phosphate pathway: 8, 4
- Transport, Inner Membrane: 7, 1
- Nucleotide Metabolism: 7, 5
- Oxidative Phosphorylation: 6, 8
- Fatty acid elongation: 6, 1
- Methionine Metabolism: 4, 3
- Lipid & Cell Wall Metabolism: 4, 3
- Nucleotides: 4, 4
- Valine, leucine and isoleucine degradation: 4, 3
- N-Glycan biosynthesis: 4, 3
- Nitrogen metabolism: 3, 2
- Cysteine Metabolism: 3, 7
- Purine and Pyrimidine Biosynthesis: 3, 5
- Glutathione metabolism: 3, 1
- Pyrimidine metabolism: 3, 3
- Purine metabolism: 3, 2
- Folate biosynthesis: 3, 1
- Phosphoglycerolipid metabolism: 3, 0
- Biomass and maintenance functions: 2, 6
- Folate Metabolism: 2, 2
- Sphingolipid metabolism: 2, 3
- Aminosugars metabolism: 2, 2
- Redox Metabolism: 2, 1
- Amino sugar and nucleotide sugar metabolism: 2, 2
- Fatty Acid Degradation: 2, 1
- Pyruvate metabolism: 2, 2
- Starch and sucrose metabolism: 2, 2
- Methylglyoxal Metabolism: 2, 2
- Fructose and mannose metabolism: 2, 1
- TCA cycle: 2, 2
- Inositol phosphate metabolism: 2, 1
- One carbon pool by folate: 2, 1
- Selenoamino acid metabolism: 2, 1
- Glutamate metabolism: 1, 1
- Teichoic acid biosynthesis: 1, 1
- iron metabolism: 1, 3
- Gluconeogenesis: 1, 2
- ATP-driven transport: 1, 1
- Cofactor recycling: 1, 1
- Membrane Lipid Metabolism: 1, 1
- Alanine and Aspartate Metabolism: 1, 1
- Lipopolysaccharide Biosynthesis / Recycling: 1, 1
- Riboflavin metabolism: 1, 1
- Fatty acid biosynthesis: 1, 1
- Cholesterol metabolism: 1, 1
- ORN transport: 1, 1
- Energy Metabolism: 1, 1
- Transport, chloroplast: 1, 1
- Transport, mitochondria: 1, 1
- Carbohydrates and related molecules: 1, 1
- Phosphate and sulfur: 1, 1
- Glycine and Serine Metabolism: 1, 1
- Other Amino Acid Metabolism: 1, 1
- Phospholipid Metabolism: 1, 1
- Quinone Biosynthesis: 1, 2
- Butanoate metabolism: 1, 1
- Glycine, serine and threonine metabolism: 1, 1
- Propanoate metabolism: 1, 1
- Sulfur metabolism: 1, 1
- Citric Acid Cycle: 1, 1
- Arginine and proline metabolism: 1, 1
- Anaplerotic Reactions: 1, 1
- Valine, leucine, and isoleucine metabolism: 1, 1
- Lipid Metabolism: 1, 1
- Translation: 1, 1
- Central Metabolism: 1, 1
- Biosynthesis of unsaturated fatty acids: 1, 1
- Alternate Carbon, Butanediol Metabolism: 1, 3
- SUC transport: 1, 0
- Glycolysis/Gluconeogensis/Butanoate metabolism: 1, 0
- Fatty acid synthesis: 1, 0
- Pyruvate metabolism;Glyoxylate metabolism: 1, 0
- Amino acids and related molecules: 1, 0
- Intracellular demand: 1, 0

Biomass reaction generic_biomass: 0.1364 L-Alanine + 0.1349 L-Arginine + 0.6245 L-Asparagine + 0.2994 L-Aspartate + 60.01 ATP + 0.0674 L-Cysteine + 0.1353 L-Glutamine + 0.3505 L-Glutamate + 0.1827 Glycine + 0.1063 L-Histidine + 0.3566 L-Isoleucine + 0.3405 L-Leucine + 0.5124 L-Lysine + 0.1019 L-Methionine + 0.1823 L-Phenylalanine + 0.1085 L-Proline + 0.3055 L-Serine + 0.2045 L-Threonine + 0.02095 L-Tryptophan + 0.1379 L-Tyrosine + 0.203 L-Valine => 59.81 ADP + biomass + 59.81 H+ + 59.806 Phosphate

Biomass reaction protein aggregate reaction for biomass: 0.1364 L-Alanyl-tRNA(Ala) + 0.1349 L-Arginyl-tRNA(Arg) + 0.6245 L-Asparaginyl-tRNA(Asn) + 0.2994 L-Aspartyl-tRNA(Asp) + 0.0674 L-Cysteinyl-tRNA(Cys) + 0.1 N Formylmethionyl tRNA + 0.1353 L-Glutaminyl-tRNA(Gln) + 0.3505 L-Glutamyl-tRNA(Glu) + 0.1827 Glycyl-tRNA(Gly) + 0.1063 L-Histidyl-tRNA(His) + 0.3566 L-Isoleucyl-tRNA(Ile) + 0.3405 L-Leucyl-tRNA(Leu) + 0.5124 L-Lysine-tRNA (Lys) + 0.1019 L-Methionyl-tRNA (Met) + 0.1823 L-Phenylalanyl-tRNA(Phe) + 0.1085 L-Prolyl-tRNA(Pro) + 0.3055 L-Seryl-tRNA(Ser) + 0.2045 L-Threonyl-tRNA(Thr) + 0.02095 L-Tryptophanyl-tRNA(Trp) + 0.1379 L-Tyrosyl-tRNA(Tyr) + 0.203 L-Valyl-tRNA(Val) => protein